# Phenylalanine, tyrosine and tryptophan biosynthesis - Moraxella sp. K02
KEGG pathway mork00400
Organism: Moraxella sp. K02 (Prokaryotes > Bacteria > other Gammaproteobacteria > Moraxella)
Genes are placed on KEGG's reference pathway by orthology. The organism may not use every step.
Only part of this genome's gene assignments is listed here.
Class: Metabolism > Amino acid metabolism

[Shikimate pathway, phosphoenolpyruvate + erythrose-4P => chorismate (module M00022, complete in this genome)]
Step 1: Phosphoenolpyruvate + D-Erythrose 4-phosphate => 2-Dehydro-3-deoxy-D-arabino-heptonate 7-phosphate. Reaction R01826.
Step 2: 2-Dehydro-3-deoxy-D-arabino-heptonate 7-phosphate => 3-Dehydroquinate. 2-Dehydro-3-deoxy-D-arabino-heptonate 7-phosphate <=> 3-Dehydroquinate + Orthophosphate (R03083, EC 4.2.3.4). Catalysed by 3-dehydroquinate synthase: aroB (MOXK02_05350).
Step 3: 3-Dehydroquinate <=> 3-Dehydroshikimate. 3-Dehydroquinate <=> 3-Dehydroshikimate + H2O (R03084, EC 4.2.1.10). Catalysed by 3-dehydroquinate dehydratase II: aroQ (MOXK02_09960).
Step 4: 3-Dehydroshikimate <=> Shikimate. Shikimate + NADP+ <=> 3-Dehydroshikimate + NADPH + H+ (R02413, EC 1.1.1.25). Catalysed by shikimate dehydrogenase: aroE (MOXK02_03350).
Step 5: Shikimate => Shikimate 3-phosphate. ATP + Shikimate <=> ADP + Shikimate 3-phosphate (R02412, EC 2.7.1.71). Catalysed by shikimate kinase: aroK (MOXK02_05340).
Step 6: Shikimate 3-phosphate <=> 5-O-(1-Carboxyvinyl)-3-phosphoshikimate. Reaction R03460.
Step 7: 5-O-(1-Carboxyvinyl)-3-phosphoshikimate => Chorismate. 5-O-(1-Carboxyvinyl)-3-phosphoshikimate <=> Chorismate + Orthophosphate (R01714, EC 4.2.3.5). Catalysed by chorismate synthase: aroC (MOXK02_13650).

[Tryptophan biosynthesis, chorismate => tryptophan (module M00023, complete in this genome)]
Step 1: Chorismate => Anthranilate. Chorismate + Ammonia <=> Anthranilate + Pyruvate + H2O (R00985, EC 4.1.3.27). Catalysed by anthranilate synthase component I: trpE (MOXK02_04060); anthranilate synthase component II: MOXK02_08440. Alternatively: Chorismate + L-Glutamine <=> Anthranilate + Pyruvate + L-Glutamate (R00986, EC 4.1.3.27). Catalysed by anthranilate synthase component I: trpE; anthranilate synthase component II: MOXK02_08440.
Step 2: Anthranilate <=> N-(5-Phospho-D-ribosyl)anthranilate. Reaction R01073.
Step 3: N-(5-Phospho-D-ribosyl)anthranilate <=> 1-(2-Carboxyphenylamino)-1-deoxy-D-ribulose 5-phosphate. Reaction R03509.
Step 4: 1-(2-Carboxyphenylamino)-1-deoxy-D-ribulose 5-phosphate <=> Indoleglycerol phosphate. 1-(2-Carboxyphenylamino)-1-deoxy-D-ribulose 5-phosphate <=> Indoleglycerol phosphate + CO2 + H2O (R03508, EC 4.1.1.48). Catalysed by indole-3-glycerol phosphate synthase: trpC (MOXK02_08420).
Step 5: Indoleglycerol phosphate <=> L-Tryptophan. L-Serine + Indoleglycerol phosphate <=> L-Tryptophan + D-Glyceraldehyde 3-phosphate + H2O (R02722, EC 4.2.1.20). Catalysed by tryptophan synthase alpha chain: trpA (MOXK02_05120).

[Phenylalanine biosynthesis, chorismate => phenylpyruvate => phenylalanine (module M00024, complete in this genome)]
Step 1: Chorismate <=> Prephenate (R01715, EC 5.4.99.5). Catalysed by chorismate mutase / prephenate dehydratase: pheA (MOXK02_10420).
Step 2: Prephenate => Phenylpyruvate. Prephenate <=> Phenylpyruvate + H2O + CO2 (R01373, EC 4.2.1.51). Catalysed by chorismate mutase / prephenate dehydratase: pheA.
Step 3: Phenylpyruvate <=> L-Phenylalanine. L-Phenylalanine + 2-Oxoglutarate <=> Phenylpyruvate + L-Glutamate (R00694, EC 2.6.1.9). Catalysed by histidinol-phosphate aminotransferase: hisC_1 (MOXK02_10430), hisC_2 (MOXK02_15130).

[Further reactions]
  3-(4-Hydroxyphenyl)pyruvate <=> L-Tyrosine. L-Tyrosine + 2-Oxoglutarate <=> 3-(4-Hydroxyphenyl)pyruvate + L-Glutamate (R00734, EC 2.6.1.9). Catalysed by histidinol-phosphate aminotransferase: hisC_1, hisC_2.
  L-Arogenate => L-Phenylalanine. L-Arogenate <=> L-Phenylalanine + H2O + CO2 (R00691, EC 4.2.1.51). Catalysed by chorismate mutase / prephenate dehydratase: pheA.
  Indoleglycerol phosphate <=> Indole. Indoleglycerol phosphate <=> Indole + D-Glyceraldehyde 3-phosphate (R02340, EC 4.2.1.20). Catalysed by tryptophan synthase alpha chain: trpA.
  Indole => L-Tryptophan. L-Serine + Indole <=> L-Tryptophan + H2O (R00674, EC 4.2.1.20). Catalysed by tryptophan synthase alpha chain: trpA.

[Modules complete in this genome]
  Shikimate pathway, phosphoenolpyruvate + erythrose-4P => chorismate (M00022)
  Tryptophan biosynthesis, chorismate => tryptophan (M00023)
  Phenylalanine biosynthesis, chorismate => phenylpyruvate => phenylalanine (M00024)
